One subsystem of GCA_040096145.1 (dienerlab/2026_strain_course), a genome-scale metabolic model of an organism or community that the file does not name: 3 reactions and 10 genes.

1. 3-oxoadipate:NAD+ oxidoreductase, EC 1.3.1.32
   H+ + NADH + Maleylacetate → NAD + 3-Oxoadipate  (cytosol)
   Genes: JBBMFH010000007_1_132 or JBBMFH010000012_1_32 or JBBMFH010000012_1_91 or JBBMFH010000016_1_84 or JBBMFH010000017_1_39 or JBBMFH010000024_1_24 or JBBMFH010000029_1_24 or JBBMFH010000029_1_8 or JBBMFH010000035_1_39 or JBBMFH010000042_1_10

2. 3-oxoadipate:NADP+ oxidoreductase, EC 1.3.1.32
   H+ + NADPH + Maleylacetate → NADP + 3-Oxoadipate  (cytosol)
   Genes: JBBMFH010000007_1_132 or JBBMFH010000012_1_32 or JBBMFH010000012_1_91 or JBBMFH010000016_1_84 or JBBMFH010000017_1_39 or JBBMFH010000024_1_24 or JBBMFH010000029_1_24 or JBBMFH010000029_1_8 or JBBMFH010000035_1_39 or JBBMFH010000042_1_10

3. maleylacetate reductase, EC 1.3.1.32
   H+ + NADH + 5-Methylmaleylacetate → NAD + 2-Methyl-3-oxoadipate  (cytosol)
   Genes: JBBMFH010000007_1_132 or JBBMFH010000012_1_32 or JBBMFH010000012_1_91 or JBBMFH010000016_1_84 or JBBMFH010000017_1_39 or JBBMFH010000024_1_24 or JBBMFH010000029_1_24 or JBBMFH010000029_1_8 or JBBMFH010000035_1_39 or JBBMFH010000042_1_10

Genes: JBBMFH010000007_1_132, JBBMFH010000012_1_32, JBBMFH010000012_1_91, JBBMFH010000016_1_84, JBBMFH010000017_1_39, JBBMFH010000024_1_24, JBBMFH010000029_1_24, JBBMFH010000029_1_8, JBBMFH010000035_1_39, JBBMFH010000042_1_10

Subsystem: gamma-resorcylate degradation I